ADP-L-glycero-beta-D-manno-heptose biosynthesis in an organism or community that the file does not name
Subsystem of MJR8396C (wtscott31/megasphaera-mjr8396c-gem), a genome-scale metabolic model of an organism or community that the file does not name. It holds 5 reactions and 3 genes.

- Sedoheptulose7-phosphate <-> D-Glycero-D-manno-heptose7-phosphate in the cytosol. D-glycero-beta-D-manno-heptose-7-phosphate aldose-ketose-isomerase (EC 5.3.1.28), encoded by KQ958198_1_33.
- ATP + D-Glycero-D-manno-heptose7-phosphate -> H+ + ADP + D-Glycero-D-manno-heptose1-7-bisphosphate in the cytosol. ATP:D-glycero-beta-D-manno-heptose 7-phosphate 1-phosphotransferase (EC 2.7.1.167), encoded by KQ958207_1_62.
- H2O + D-Glycero-D-manno-heptose1-7-bisphosphate -> Phosphate + D-Glycero-D-manno-heptose1-phosphate in the cytosol. D-glycero-beta-D-manno-heptose 1,7-bisphosphate 7-phosphohydrolase (EC 3.1.3.82), no gene assigned.
- ATP + D-Glycero-D-manno-heptose1-phosphate <-> PPi + ADP-D-glycero-D-manno-heptose in the cytosol. ATP:D-glycero-beta-D-manno-heptose 1-phosphate adenylyltransferase (EC 2.7.7.70), encoded by KQ958207_1_62.
- ADP-D-glycero-D-manno-heptose <-> ADP-L-glycero-D-manno-heptose in the cytosol. ADP-D-glycero-D-manno-heptose 6-epimerase (EC 5.1.3.20), encoded by KQ958207_1_63.